A KEGG organism pathway
Organism: Nakamurella sp. PAMC28650 (Prokaryotes > Bacteria > Actinomycetota > Nakamurella) (part 5 of 8)
Derived from the reference map by orthology, which does not show that the pathway is active here.

[Further reactions]
  3-Oxotetradecanoyl-[acp] <=> (3R)-3-Hydroxytetradecanoyl-[acyl-carrier protein]. (3R)-3-Hydroxytetradecanoyl-[acyl-carrier protein] + NADP+ <=> 3-Oxotetradecanoyl-[acp] + NADPH + H+ (R04566, EC 1.1.1.100). Catalysed by 3-oxoacyl-[acyl-carrier protein] reductase: H7F38_05200, H7F38_07995, H7F38_13190, H7F38_18810.
  Tetradecanoyl-[acp] + Malonyl-[acyl-carrier protein] <=> 3-Oxohexadecanoyl-[acp]. Tetradecanoyl-[acp] + Malonyl-[acyl-carrier protein] <=> 3-Oxohexadecanoyl-[acp] + CO2 + Acyl-carrier protein (R04968, EC 2.3.1.179). Catalysed by 3-oxoacyl-[acyl-carrier-protein] synthase II: H7F38_18525.
  3-Oxohexadecanoyl-[acp] <=> (3R)-3-Hydroxypalmitoyl-[acyl-carrier protein]. (3R)-3-Hydroxypalmitoyl-[acyl-carrier protein] + NADP+ <=> 3-Oxohexadecanoyl-[acp] + NADPH + H+ (R04543, EC 1.1.1.100). Catalysed by 3-oxoacyl-[acyl-carrier protein] reductase: H7F38_05200, H7F38_07995, H7F38_13190, H7F38_18810.
  Long-chain trans-2-enoyl-[acyl-carrier protein] => Long-chain acyl-[acyl-carrier protein]. Long-chain acyl-[acyl-carrier protein] + NAD+ <=> Long-chain trans-2-enoyl-[acyl-carrier protein] + NADH + H+ (R13261, EC 1.3.1.118). Catalysed by meromycolic acid enoyl-[acyl-carrier protein] reductase: fabI (H7F38_17340).
  Very-long-chain trans-2-enoyl-[acyl-carrier protein] => Very-long-chain acyl-[acyl-carrier protein]. Very-long-chain acyl-[acyl-carrier protein] + NAD+ <=> Very-long-chain trans-2-enoyl-[acyl-carrier protein] + NADH + H+ (R13265, EC 1.3.1.118). Catalysed by meromycolic acid enoyl-[acyl-carrier protein] reductase: fabI.
  Ultra-long-chain mono-unsaturated trans-2-enoyl-[acyl-carrier protein] <=> Ultra-long-chain mono-unsaturated acyl-[acyl-carrier protein]. Ultra-long-chain mono-unsaturated acyl-[acyl-carrier protein] + NAD+ <=> Ultra-long-chain mono-unsaturated trans-2-enoyl-[acyl-carrier protein] + NADH + H+ (R13269, EC 1.3.1.118). Catalysed by meromycolic acid enoyl-[acyl-carrier protein] reductase: fabI.
  Ultra-long-chain di-unsaturated trans-2-enoyl-[acyl-carrier protein] <=> Ultra-long-chain di-unsaturated acyl-[acyl-carrier protein]. Ultra-long-chain di-unsaturated acyl-[acyl-carrier protein] + NAD+ <=> Ultra-long-chain di-unsaturated trans-2-enoyl-[acyl-carrier protein] + NADH + H+ (R13273, EC 1.3.1.118). Catalysed by meromycolic acid enoyl-[acyl-carrier protein] reductase: fabI.
  2-Hydroxymuconate <=> gamma-Oxalocrotonate (R03966, EC 5.3.2.6). Catalysed by 4-oxalocrotonate tautomerase: H7F38_14915.
  2-Hydroxy-5-methyl-cis,cis-muconate <=> 2-Oxo-5-methyl-cis-muconate (R05389, EC 5.3.2.6). Catalysed by 4-oxalocrotonate tautomerase: H7F38_14915.
  3-Oxo-OPC8-CoA <=> OPC6-CoA. OPC6-CoA + Acetyl-CoA <=> CoA + 3-Oxo-OPC8-CoA (R07891, EC 2.3.1.16). Catalysed by acetyl-CoA acyltransferase: H7F38_01025, H7F38_13225.
  3-Oxo-OPC6-CoA <=> OPC4-CoA. OPC4-CoA + Acetyl-CoA <=> CoA + 3-Oxo-OPC6-CoA (R07895, EC 2.3.1.16). Catalysed by acetyl-CoA acyltransferase: H7F38_01025, H7F38_13225.
  3-Oxo-OPC4-CoA <=> (+)-7-Isojasmonic acid CoA. (+)-7-Isojasmonic acid CoA + Acetyl-CoA <=> CoA + 3-Oxo-OPC4-CoA (R07899, EC 2.3.1.16). Catalysed by acetyl-CoA acyltransferase: H7F38_01025, H7F38_13225.
  (2S)-Ethylmalonyl-CoA <=> (2R)-Ethylmalonyl-CoA (R09979, EC 5.1.99.1). Catalysed by methylmalonyl-CoA/ethylmalonyl-CoA epimerase: mce.
  2-Oxoglutarate <=> L-Glutamate. L-Glutamate + NADP+ + H2O <=> 2-Oxoglutarate + Ammonia + NADPH + H+ (R00248, EC 1.4.1.13). Catalysed by glutamate synthase (NADPH) large chain: gltB (H7F38_15975); glutamate synthase (NADPH) small chain: H7F38_15980.
  D-Erythrose 4-phosphate + Glycerone phosphate <=> Sedoheptulose 1,7-bisphosphate. Sedoheptulose 1,7-bisphosphate <=> Glycerone phosphate + D-Erythrose 4-phosphate (R01829, EC 4.1.2.13). Catalysed by fructose-bisphosphate aldolase, class I: H7F38_19005; fructose-bisphosphate aldolase, class II: fbaA, H7F38_25100.
  5-Methylthio-D-ribose <=> S-Methyl-5-thio-D-ribose 1-phosphate. ATP + 5-Methylthio-D-ribose <=> ADP + S-Methyl-5-thio-D-ribose 1-phosphate (R04143, EC 2.7.1.100). Catalysed by 5-methylthioribose kinase: mtnK (H7F38_04005).
  5'-Methylthioadenosine <=> S-Methyl-5-thio-D-ribose 1-phosphate. 5'-Methylthioadenosine + Orthophosphate <=> Adenine + S-Methyl-5-thio-D-ribose 1-phosphate (R01402, EC 2.4.2.28). Catalysed by purine-nucleoside/S-methyl-5'-thioadenosine phosphorylase / adenosine deaminase: pgeF.
  Cobalt-sirohydrochlorin <=> Cobalt-factor III. Cobalt-sirohydrochlorin + S-Adenosyl-L-methionine <=> Cobalt-factor III + S-Adenosyl-L-homocysteine (R05808, EC 2.1.1.151). Catalysed by precorrin-2 C20-methyltransferase / precorrin-3B C17-methyltransferase: H7F38_21845.
  Cobalt-precorrin 4 <=> Cobalt-precorrin 5A. Cobalt-precorrin 4 + S-Adenosyl-L-methionine <=> Cobalt-precorrin 5A + S-Adenosyl-L-homocysteine (R05810, EC 2.1.1.271). Catalysed by precorrin-4/cobalt-precorrin-4 C11-methyltransferase: H7F38_21810.
  Cobalt-precorrin 6 <=> Cobalt-dihydro-precorrin 6. Cobalt-precorrin 6 + NADH + H+ <=> Cobalt-dihydro-precorrin 6 + NAD+ (R05812, EC 1.3.1.106). Catalysed by precorrin-6A/cobalt-precorrin-6A reductase: H7F38_21760.
  Cobalt-dihydro-precorrin 6 <=> Cobalt-precorrin 7. Cobalt-dihydro-precorrin 6 + S-Adenosyl-L-methionine <=> Cobalt-precorrin 7 + S-Adenosyl-L-homocysteine + CO2 (R07774, EC 2.1.1.196). Catalysed by precorrin-6B C5,15-methyltransferase / cobalt-precorrin-6B C5,C15-methyltransferase: cbiE.
  Cobalt-precorrin 7 <=> Cobalt-precorrin 8. Cobalt-precorrin 7 + S-Adenosyl-L-methionine <=> Cobalt-precorrin 8 + S-Adenosyl-L-homocysteine (R07775, EC 2.1.1.289). Catalysed by precorrin-6B C5,15-methyltransferase / cobalt-precorrin-6B C5,C15-methyltransferase: cbiE.
  Cobalt-precorrin 8 <=> Cobyrinate (R05814, EC 5.4.99.60). Catalysed by precorrin-8X/cobalt-precorrin-8 methylmutase: H7F38_21850.
  Cobyrinate <=> Cob(II)yrinate a,c diamide. Cobyrinate + 2 L-Glutamine + 2 ATP + 2 H2O <=> Cob(II)yrinate a,c diamide + 2 L-Glutamate + 2 ADP + 2 Orthophosphate (R05815, EC 6.3.5.11). Catalysed by cobyrinic acid a,c-diamide synthase: H7F38_21790.
  Dolichyl phosphate D-mannose + [Protein]-L-serine <=> (Man)1 (Ser/Thr)1. Dolichyl phosphate D-mannose + [Protein]-L-serine <=> Dolichyl phosphate + G13027 (R07620, EC 2.4.1.109). Catalysed by dolichyl-phosphate-mannose-protein mannosyltransferase: H7F38_23670.
  5-Aminopentanoate <=> 5-Oxopentanoate. 5-Aminopentanoate + 2-Oxoglutarate <=> 5-Oxopentanoate + L-Glutamate (R02274, EC 2.6.1.48). Catalysed by 4-aminobutyrate aminotransferase / (S)-3-amino-2-methylpropionate transaminase / 5-aminovalerate transaminase: gabT.
  5-Oxopentanoate <=> Glutarate. 5-Oxopentanoate + NAD+ + H2O <=> Glutarate + NADH + H+ (R02401, EC 1.2.1.20). Catalysed by succinate-semialdehyde dehydrogenase / glutarate-semialdehyde dehydrogenase: H7F38_25095.
  Glutaryl-CoA <=> Crotonoyl-CoA. Glutaryl-CoA + Electron-transferring flavoprotein <=> Crotonoyl-CoA + Reduced electron-transferring flavoprotein + CO2 (R02488, EC 1.3.8.6). Catalysed by glutaryl-CoA dehydrogenase: H7F38_06170, H7F38_22275.
  D-Glycerate <=> 2-Phospho-D-glycerate. D-Glycerate + ATP <=> 2-Phospho-D-glycerate + ADP (R08572, EC 2.7.1.165). Catalysed by glycerate 2-kinase: H7F38_01010.
  2-Phosphoglycolate <=> Glycolate. 2-Phosphoglycolate + H2O <=> Glycolate + Orthophosphate (R01334, EC 3.1.3.18). Catalysed by phosphoglycolate phosphatase: H7F38_24650.
  Glycolate + Oxygen <=> Glyoxylate + Hydrogen peroxide (R00475, EC 1.1.3.15). Catalysed by glycolate dehydrogenase FAD-linked subunit: H7F38_00750, H7F38_05845.
  Malonyl-[acp] methyl ester <=> 3-Ketoglutaryl-[acp] methyl ester. Malonyl-[acp] methyl ester + Malonyl-[acyl-carrier protein] <=> 3-Ketoglutaryl-[acp] methyl ester + CO2 + Acyl-carrier protein (R10115, EC 2.3.1.179). Catalysed by 3-oxoacyl-[acyl-carrier-protein] synthase II: H7F38_18525.
  3-Ketoglutaryl-[acp] methyl ester <=> 3-Hydroxyglutaryl-[acp] methyl ester. 3-Ketoglutaryl-[acp] methyl ester + NADPH + H+ <=> 3-Hydroxyglutaryl-[acp] methyl ester + NADP+ (R10116, EC 1.1.1.100). Catalysed by 3-oxoacyl-[acyl-carrier protein] reductase: H7F38_05200, H7F38_07995, H7F38_13190, H7F38_18810.
  Glutaryl-[acp] methyl ester <=> 3-Ketopimeloyl-[acp] methyl ester. Glutaryl-[acp] methyl ester + Malonyl-[acyl-carrier protein] <=> 3-Ketopimeloyl-[acp] methyl ester + CO2 + Acyl-carrier protein (R10119, EC 2.3.1.179). Catalysed by 3-oxoacyl-[acyl-carrier-protein] synthase II: H7F38_18525.
  3-Ketopimeloyl-[acp] methyl ester <=> 3-Hydroxypimeloyl-[acp] methyl ester. 3-Ketopimeloyl-[acp] methyl ester + NADPH + H+ <=> 3-Hydroxypimeloyl-[acp] methyl ester + NADP+ (R10120, EC 1.1.1.100). Catalysed by 3-oxoacyl-[acyl-carrier protein] reductase: H7F38_05200, H7F38_07995, H7F38_13190, H7F38_18810.
  2-Methoxy-6-all-trans-polyprenyl-1,4-benzoquinol <=> 5-Methoxy-2-methyl-3-(all-trans-polyprenyl)benzene-1,4-diol. S-Adenosyl-L-methionine + 2-Methoxy-6-all-trans-polyprenyl-1,4-benzoquinol <=> S-Adenosyl-L-homocysteine + 5-Methoxy-2-methyl-3-(all-trans-polyprenyl)benzene-1,4-diol (R09737, EC 2.1.1.201). Catalysed by demethylmenaquinone methyltransferase / 2-methoxy-6-polyprenyl-1,4-benzoquinol methylase: H7F38_09250.
  Xylitol <=> D-Xylulose. Xylitol + NAD+ <=> D-Xylulose + NADH + H+ (R01896, EC 1.1.1.14). Catalysed by L-iditol 2-dehydrogenase: H7F38_03020.
  D-Xylulose <=> D-Xylulose 5-phosphate. ATP + D-Xylulose <=> ADP + D-Xylulose 5-phosphate (R01639, EC 2.7.1.17). Catalysed by xylulokinase: xylB (H7F38_05960).
  trans-3-Hydroxycinnamate <=> trans-2,3-Dihydroxycinnamate. trans-3-Hydroxycinnamate + Oxygen + NADH + H+ <=> trans-2,3-Dihydroxycinnamate + H2O + NAD+ (R06787, EC 1.14.13.127). Catalysed by 3-(3-hydroxy-phenyl)propionate hydroxylase: H7F38_13635.
  4-Methylbenzyl alcohol <=> p-Tolualdehyde. 4-Methylbenzyl alcohol + NAD+ <=> p-Tolualdehyde + NADH + H+ (R05282, EC 1.1.1.90). Catalysed by aryl-alcohol dehydrogenase: H7F38_22100.
  2-Methylbenzyl alcohol <=> 2-Methylbenzaldehyde. 2-Methylbenzyl alcohol + NAD+ <=> 2-Methylbenzaldehyde + NADH + H+ (R05348, EC 1.1.1.90). Catalysed by aryl-alcohol dehydrogenase: H7F38_22100.
  3-Methylbenzyl alcohol <=> 3-Methylbenzaldehyde. 3-Methylbenzyl alcohol + NAD+ <=> 3-Methylbenzaldehyde + NADH + H+ (R05347, EC 1.1.1.90). Catalysed by aryl-alcohol dehydrogenase: H7F38_22100.
  L-Galactose <=> L-Galactono-1,4-lactone. L-Galactose + NAD+ <=> L-Galactono-1,4-lactone + NADH + H+ (R07675, EC 1.1.1.122). Catalysed by D-threo-aldose 1-dehydrogenase: H7F38_09880.
  Oxaloacetate <=> L-Aspartate. L-Aspartate + 2-Oxoglutarate <=> Oxaloacetate + L-Glutamate (R00355, EC 2.6.1.1). Catalysed by aspartate aminotransferase: H7F38_09985.
  5,10-Methylenetetrahydromethanopterin <=> 5-Methyl-5,6,7,8-tetrahydromethanopterin. 5,10-Methylenetetrahydromethanopterin + Reduced coenzyme F420 <=> 5-Methyl-5,6,7,8-tetrahydromethanopterin + Coenzyme F420 (R04464, EC 1.5.98.2). Catalysed by 5,10-methylenetetrahydromethanopterin reductase: H7F38_07035, H7F38_07050.
  N-Acetyl-L-citrulline <=> L-Citrulline. N-Acetyl-L-citrulline + H2O <=> Acetate + L-Citrulline (R09107, EC 3.5.1.16). Catalysed by acetylornithine deacetylase: H7F38_13540, H7F38_23920.
  Indoleglycerol phosphate <=> Indole. Indoleglycerol phosphate <=> Indole + D-Glyceraldehyde 3-phosphate (R02340, EC 4.2.1.20). Catalysed by tryptophan synthase alpha chain: H7F38_15965; tryptophan synthase beta chain: trpB.
  Acetate <=> Acetyl-CoA. ATP + Acetate + CoA <=> AMP + Diphosphate + Acetyl-CoA (R00235, EC 6.2.1.1). Catalysed by acetyl-CoA synthetase: acs (H7F38_07585), acs (H7F38_20560).
  2-Amino-3-carboxymuconate semialdehyde <=> 2-Aminomuconate semialdehyde. 2-Amino-3-carboxymuconate semialdehyde <=> 2-Aminomuconate semialdehyde + CO2 (R04323, EC 4.1.1.45). Catalysed by aminocarboxymuconate-semialdehyde decarboxylase: H7F38_10055, H7F38_21925.
  5,10-Methylenetetrahydrofolate <=> 5-Methyltetrahydrofolate. 5-Methyltetrahydrofolate + NAD+ <=> 5,10-Methylenetetrahydrofolate + NADH + H+ (R07168, EC 1.5.1.54). Catalysed by methylenetetrahydrofolate reductase (NADH): metF (H7F38_15310).
  2-Oxo-3-hydroxy-4-phosphobutanoate <=> O-Phospho-4-hydroxy-L-threonine. O-Phospho-4-hydroxy-L-threonine + 2-Oxoglutarate <=> 2-Oxo-3-hydroxy-4-phosphobutanoate + L-Glutamate (R05085, EC 2.6.1.52). Catalysed by phosphoserine aminotransferase: H7F38_24585.
  Pyridoxine phosphate <=> Pyridoxal phosphate. Pyridoxine phosphate + Oxygen <=> Hydrogen peroxide + Pyridoxal phosphate (R00278, EC 1.4.3.5). Catalysed by pyridoxamine 5'-phosphate oxidase: pdxH (H7F38_24575), H7F38_24850.
  Thiamin monophosphate <=> Thiamine. Thiamin monophosphate + H2O <=> Thiamine + Orthophosphate (R02135, EC 3.1.3.100). Catalysed by ribosome biogenesis GTPase / thiamine phosphate phosphatase: rsgA (H7F38_22405).
  2-trans,6-trans-Farnesal <=> Farnesoic acid. 2-trans,6-trans-Farnesal + NAD+ + H2O <=> Farnesoic acid + NADH + H+ (R08146, EC 1.2.1.3). Catalysed by aldehyde dehydrogenase (NAD+): H7F38_01075, H7F38_10930, H7F38_18615.
  L-Threonine <=> 2-Oxobutanoate. L-Threonine <=> 2-Oxobutanoate + Ammonia (R00996, EC 4.3.1.19). Catalysed by threonine dehydratase: H7F38_00490, ilvA, H7F38_23125.
  6-Amino-6-deoxyfutalosine <=> Futalosine. 6-Amino-6-deoxyfutalosine + H2O <=> Futalosine + Ammonia (R10695, EC 3.5.4.40). Catalysed by aminodeoxyfutalosine deaminase: H7F38_18555.
  Ammonia <=> L-Glutamine. ATP + L-Glutamate + Ammonia <=> ADP + Orthophosphate + L-Glutamine (R00253, EC 6.3.1.2). Catalysed by glutamine synthetase: glnA (H7F38_15105), glnA (H7F38_20025), H7F38_20125, H7F38_20580, H7F38_25015.
  Very-long-chain acyl-CoA <=> Very-long-chain alpha-carboxyacyl-CoA. ATP + Very-long-chain acyl-CoA + HCO3- <=> ADP + Orthophosphate + Very-long-chain alpha-carboxyacyl-CoA (R13256, EC 6.4.1.-). Catalysed by acetyl-CoA/propionyl-CoA/long-chain acyl-CoA carboxylase, biotin carboxylase, biotin carboxyl carrier protein: H7F38_21030; propionyl-CoA/long-chain acyl-CoA carboxylase carboxyl transferase subunit: H7F38_21020.
  (2R)-3-Sulfolactate <=> 3-Sulfopyruvate. (2R)-3-Sulfolactate + NAD+ <=> 3-Sulfopyruvate + NADH + H+ (R07136, EC 1.1.1.37). Catalysed by malate dehydrogenase: H7F38_17560.
  D-Fructuronate <=> D-Mannonate. D-Mannonate + NAD+ <=> D-Fructuronate + NADH + H+ (R02454, EC 1.1.1.57). Catalysed by fructuronate reductase: H7F38_15565.
  Sedoheptulose 7-phosphate <=> D-glycero-beta-D-manno-Heptose 7-phosphate (R05645, EC 5.3.1.28). Catalysed by D-sedoheptulose 7-phosphate isomerase: H7F38_09185.
  3-Oxopropanoate <=> Acetyl-CoA. 3-Oxopropanoate + CoA + NAD+ <=> Acetyl-CoA + CO2 + NADH + H+ (R00705, EC 1.2.1.18, 1.2.1.27). Catalysed by malonate-semialdehyde dehydrogenase (acetylating) / methylmalonate-semialdehyde dehydrogenase: H7F38_23485.
  3-Oxopropanoate <=> Acetyl-CoA. 3-Oxopropanoate + CoA + NADP+ <=> Acetyl-CoA + CO2 + NADPH + H+ (R00706, EC 1.2.1.18). Catalysed by malonate-semialdehyde dehydrogenase (acetylating) / methylmalonate-semialdehyde dehydrogenase: H7F38_23485.
  L-Ribulose 5-phosphate <=> D-Xylulose 5-phosphate (R05850, EC 5.1.3.4). Catalysed by L-ribulose-5-phosphate 4-epimerase: H7F38_05610.
  3-Aminopropanal <=> beta-Alanine. 3-Aminopropanal + NAD+ + H2O <=> beta-Alanine + NADH + H+ (R00904, EC 1.2.1.3, 1.2.1.5). Catalysed by aldehyde dehydrogenase (NAD+): H7F38_01075, H7F38_10930, H7F38_18615; aldehyde dehydrogenase (NAD(P)+): H7F38_24465.
  Decaprenol phosphate + UDP-N-acetyl-D-glucosamine <=> GlcNAc-pyrophosphoryldecaprenol. UDP-N-acetyl-D-glucosamine + Decaprenol phosphate <=> UMP + GlcNAc-pyrophosphoryldecaprenol (R12075, EC 2.7.8.35). Catalysed by UDP-GlcNAc:undecaprenyl-phosphate/decaprenyl-phosphate GlcNAc-1-phosphate transferase: H7F38_18360.
  GlcNAc-pyrophosphoryldecaprenol + dTDP-L-rhamnose <=> Rhamnosyl-N-acetyl-glucosaminyl-decaprenyl diphosphate. dTDP-L-rhamnose + GlcNAc-pyrophosphoryldecaprenol <=> dTDP + Rhamnosyl-N-acetyl-glucosaminyl-decaprenyl diphosphate (R12077, EC 2.4.1.289). Catalysed by N-acetylglucosaminyl-diphospho-decaprenol L-rhamnosyltransferase: H7F38_11310.
  GDP-mannose <=> GDP-4-dehydro-6-deoxy-D-mannose. GDP-mannose <=> GDP-4-dehydro-6-deoxy-D-mannose + H2O (R00888, EC 4.2.1.47). Catalysed by GDPmannose 4,6-dehydratase: gmd (H7F38_11325), H7F38_11330.
  1D-myo-Inositol 3-phosphate <=> myo-Inositol. 1D-myo-Inositol 3-phosphate + H2O <=> myo-Inositol + Orthophosphate (R01187, EC 3.1.3.25). Catalysed by myo-inositol-1(or 4)-monophosphatase: H7F38_00215, H7F38_09245, H7F38_23815.
  Agmatine <=> Putrescine. Agmatine + H2O <=> Putrescine + Urea (R01157, EC 3.5.3.11). Catalysed by agmatinase: speB (H7F38_03665).
  N4-Acetylaminobutanal <=> 4-Acetamidobutanoate. N4-Acetylaminobutanal + NAD+ + H2O <=> 4-Acetamidobutanoate + NADH + H+ (R05050, EC 1.2.1.3). Catalysed by aldehyde dehydrogenase (NAD+): H7F38_01075, H7F38_10930, H7F38_18615.
  2-Oxo-2,3-dihydrofuran-5-acetate <=> 3-Oxoadipate. 2-Oxo-2,3-dihydrofuran-5-acetate + H2O <=> 3-Oxoadipate (R02991, EC 3.1.1.24). Catalysed by 3-oxoadipate enol-lactonase: pcaD (H7F38_21065).
  1-Acyl-sn-glycerol 3-phosphate <=> Phosphatidate. Phosphatidate + CoA <=> 1-Acyl-sn-glycerol 3-phosphate + Acyl-CoA (R02241, EC 2.3.1.51). Catalysed by 1-acyl-sn-glycerol-3-phosphate acyltransferase: H7F38_12360, H7F38_15275.
  1,2-Diacyl-sn-glycerol <=> Triacylglycerol. Triacylglycerol + CoA <=> 1,2-Diacyl-sn-glycerol + Acyl-CoA (R02251, EC 2.3.1.20). Catalysed by wax synthase / diacylglycerol O-acyltransferase: H7F38_01765, H7F38_22435.
  cis-4-Hydroxy-D-proline <=> 1-Pyrroline-4-hydroxy-2-carboxylate. cis-4-Hydroxy-D-proline + Acceptor <=> 1-Pyrroline-4-hydroxy-2-carboxylate + Reduced acceptor (R11428, EC 1.5.99.-). Catalysed by D-hydroxyproline dehydrogenase subunit alpha: H7F38_03525.
  1-Pyrroline-4-hydroxy-2-carboxylate <=> 2,5-Dioxopentanoate. 1-Pyrroline-4-hydroxy-2-carboxylate + H2O <=> 2,5-Dioxopentanoate + Ammonia (R02280, EC 3.5.4.22). Catalysed by 1-pyrroline-4-hydroxy-2-carboxylate deaminase: H7F38_03495.
  2,5-Dioxopentanoate <=> 2-Oxoglutarate. 2,5-Dioxopentanoate + NADP+ + H2O <=> 2-Oxoglutarate + NADPH + H+ (R00264, EC 1.2.1.3). Catalysed by aldehyde dehydrogenase (NAD+): H7F38_01075, H7F38_10930, H7F38_18615.
  Sedoheptulose 7-phosphate <=> D-glycero-alpha-D-manno-Heptose 7-phosphate (R09769, EC 5.3.1.28). Catalysed by D-sedoheptulose 7-phosphate isomerase: H7F38_09185.
  N-Acetylmuramic acid alpha-1-phosphate <=> UDP-N-acetylmuramate. N-Acetylmuramic acid alpha-1-phosphate + UTP <=> UDP-N-acetylmuramate + Diphosphate (R11025, EC 2.7.7.99). Catalysed by N-acetyl-alpha-D-muramate 1-phosphate uridylyltransferase: H7F38_23760.
  Benzyl alcohol <=> Benzaldehyde. Benzyl alcohol + NAD+ <=> Benzaldehyde + NADH + H+ (R01763, EC 1.1.1.90). Catalysed by aryl-alcohol dehydrogenase: H7F38_22100.
  L-Arogenate <=> L-Phenylalanine. L-Arogenate <=> L-Phenylalanine + H2O + CO2 (R00691, EC 4.2.1.51). Catalysed by prephenate dehydratase: pheA.
  L-Glutamate 5-semialdehyde <=> L-Glutamate. L-Glutamate 5-semialdehyde + NADP+ + H2O <=> L-Glutamate + NADPH + H+ (R13148, EC 1.2.1.88). Catalysed by 1-pyrroline-5-carboxylate dehydrogenase: pruA (H7F38_02630).
  Hexadecanoic acid <=> Palmitoyl-CoA. ATP + Hexadecanoic acid + CoA <=> AMP + Palmitoyl-CoA + Diphosphate (R01280, EC 6.2.1.3). Catalysed by long-chain-fatty-acid---CoA ligase: H7F38_09070, H7F38_23710, H7F38_24535.
  Ubiquinone + NADH + H+ => Ubiquinol + NAD+. Ubiquinone + NADH + H+ + 4 H+ <=> Ubiquinol + NAD+ + 4 H+ (R11945, EC 7.1.1.2). Catalysed by NADH-quinone oxidoreductase subunit A: H7F38_09260; NADH-quinone oxidoreductase subunit B: H7F38_09265; NADH-quinone oxidoreductase subunit C: H7F38_09270; NADH-quinone oxidoreductase subunit D: H7F38_09275; NADH-quinone oxidoreductase subunit E: H7F38_09280; NADH-quinone oxidoreductase subunit F: nuoF (H7F38_09285); NADH-quinone oxidoreductase subunit G: H7F38_09290; NADH-quinone oxidoreductase subunit H: nuoH (H7F38_09295); NADH-quinone oxidoreductase subunit J: H7F38_09305; NADH-quinone oxidoreductase subunit K: nuoK (H7F38_09310); NADH-quinone oxidoreductase subunit L: nuoL (H7F38_09315); NADH-quinone oxidoreductase subunit M: H7F38_09320; NADH-quinone oxidoreductase subunit N: nuoN (H7F38_09325).
  D-Ribose 5-phosphate <=> 5-Phospho-alpha-D-ribose 1-diphosphate. ATP + D-Ribose 5-phosphate <=> AMP + 5-Phospho-alpha-D-ribose 1-diphosphate (R01049, EC 2.7.6.1). Catalysed by ribose-phosphate pyrophosphokinase: H7F38_20665, H7F38_23385.
  D-Ribose 5-phosphate + D-Glyceraldehyde 3-phosphate + L-Glutamine <=> Pyridoxal phosphate. D-Ribose 5-phosphate + D-Glyceraldehyde 3-phosphate + L-Glutamine <=> Pyridoxal phosphate + L-Glutamate + 3 H2O + Orthophosphate (R10089, EC 4.3.3.6). Catalysed by pyridoxal 5'-phosphate synthase pdxS subunit: pdxS (H7F38_17590); pyridoxal 5'-phosphate synthase pdxT subunit: pdxT (H7F38_17585).
  2-Oxoadipate <=> Glutaryl-CoA. 2-Oxoadipate + CoA + NAD+ <=> Glutaryl-CoA + CO2 + NADH + H+ (R01933, EC 1.2.1.-). Catalysed by dihydrolipoyl dehydrogenase: lpdA.
  6-Deoxy-6-sulfo-D-fructose 1-phosphate <=> (2S)-3-Sulfolactaldehyde. 6-Deoxy-6-sulfo-D-fructose 1-phosphate <=> Glycerone phosphate + (2S)-3-Sulfolactaldehyde (R10760, EC 4.1.2.57). Catalysed by sulfofructosephosphate aldolase: H7F38_02385.
  Malonyl-[acyl-carrier protein] + Hexadecanoyl-[acp] <=> 3-Oxostearoyl-[acp]. Hexadecanoyl-[acp] + Malonyl-[acyl-carrier protein] <=> 3-Oxostearoyl-[acp] + Acyl-carrier protein + CO2 (R07762, EC 2.3.1.179). Catalysed by 3-oxoacyl-[acyl-carrier-protein] synthase II: H7F38_18525.
  3-Oxostearoyl-[acp] <=> (3R)-3-Hydroxyoctadecanoyl-[acyl-carrier protein]. 3-Oxostearoyl-[acp] + NADPH + H+ <=> (3R)-3-Hydroxyoctadecanoyl-[acyl-carrier protein] + NADP+ (R07763, EC 1.1.1.100). Catalysed by 3-oxoacyl-[acyl-carrier protein] reductase: H7F38_05200, H7F38_07995, H7F38_13190, H7F38_18810.
  Octanoic acid <=> [Lipoyl-carrier protein E2]-N6-octanoyl-L-lysine. ATP + Octanoic acid + Lipoyl-carrier protein E2 <=> [Lipoyl-carrier protein E2]-N6-octanoyl-L-lysine + AMP + Diphosphate (R12429, EC 6.3.1.20). Catalysed by lipoate---protein ligase: H7F38_06700.
  Retinol <=> Retinal. Retinol + NAD+ <=> Retinal + NADH + H+ (R02124, EC 1.1.1.1). Catalysed by alcohol dehydrogenase: H7F38_06110; alcohol dehydrogenase, propanol-preferring: adhP (H7F38_18850), H7F38_18900.
  CoA <=> Acyl-carrier protein. CoA + Apo-[acyl-carrier protein] <=> Adenosine 3',5'-bisphosphate + Acyl-carrier protein (R01625, EC 2.7.8.7). Catalysed by holo-[acyl-carrier protein] synthase: H7F38_10395.
  Hexadecanoyl-[acp] <=> Hexadecenoyl-[acyl-carrier protein]. Hexadecanoyl-[acp] + 2 Reduced ferredoxin + Oxygen + 2 H+ <=> Hexadecenoyl-[acyl-carrier protein] + 2 Oxidized ferredoxin + 2 H2O (R08161, EC 1.14.19.2). Catalysed by acyl-[acyl-carrier protein] desaturase: H7F38_06270.
  Acetoacetyl-CoA <=> Acetoacetate. Succinyl-CoA + Acetoacetate <=> Succinate + Acetoacetyl-CoA (R00410, EC 2.8.3.5). Catalysed by 3-oxoacid CoA-transferase subunit A: H7F38_21055; 3-oxoacid CoA-transferase subunit B: H7F38_21050.
  Acetoacetyl-CoA <=> Acetoacetate. ATP + Acetoacetate + CoA <=> AMP + Diphosphate + Acetoacetyl-CoA (R01357, EC 6.2.1.16). Catalysed by acetoacetyl-CoA synthetase: H7F38_01635.
  Acetoacetyl-CoA <=> (S)-3-Hydroxybutanoyl-CoA. (S)-3-Hydroxybutanoyl-CoA + NADP+ <=> Acetoacetyl-CoA + NADPH + H+ (R01976, EC 1.1.1.157). Catalysed by 3-hydroxybutyryl-CoA dehydrogenase: H7F38_23715.
  3-Oxopropanoate <=> beta-Alanine. beta-Alanine + 2-Oxoglutarate <=> 3-Oxopropanoate + L-Glutamate (R00908, EC 2.6.1.19, 2.6.1.55). Catalysed by 4-aminobutyrate aminotransferase / (S)-3-amino-2-methylpropionate transaminase / 5-aminovalerate transaminase: gabT; taurine---2-oxoglutarate transaminase: H7F38_18750.
  Propanoyl-CoA <=> Propanoyl phosphate. Propanoyl-CoA + Orthophosphate <=> Propanoyl phosphate + CoA (R00921, EC 2.3.1.8). Catalysed by phosphate acetyltransferase: pta.
  Propanoyl-CoA <=> 2-Methylacetoacetyl-CoA. Propanoyl-CoA + Acetyl-CoA <=> CoA + 2-Methylacetoacetyl-CoA (R00927, EC 2.3.1.16). Catalysed by acetyl-CoA acyltransferase: H7F38_01025, H7F38_13225.
  Propanoyl-CoA <=> Enzyme N6-(S-propyldihydrolipoyl)lysine. Propanoyl-CoA + Enzyme N6-(dihydrolipoyl)lysine <=> CoA + Enzyme N6-(S-propyldihydrolipoyl)lysine (R10998, EC 2.3.1.168). Catalysed by 2-oxoisovalerate dehydrogenase E2 component (dihydrolipoyl transacylase): H7F38_06330.
  2,5-Dichloro-4-oxohex-2-enedioate <=> 2,5-Dichloro-carboxymethylenebut-2-en-4-olide. 2,5-Dichloro-carboxymethylenebut-2-en-4-olide + H2O <=> 2,5-Dichloro-4-oxohex-2-enedioate (R06835, EC 3.1.1.45). Catalysed by carboxymethylenebutenolidase: H7F38_03145.
  L-Glutamate <=> L-Glutamine. L-Glutamine + H2O <=> L-Glutamate + Ammonia (R00256, EC 3.5.1.2, 6.3.5.5). Catalysed by carbamoyl-phosphate synthase large subunit: carB; carbamoyl-phosphate synthase small subunit: carA; phosphoribosylformylglycinamidine synthase subunit PurQ / glutaminase: purQ.
  L-Glutamate <=> D-Glutamate (R00260, EC 5.1.1.3). Catalysed by glutamate racemase: H7F38_20685.
  2-Oxoglutarate <=> L-Glutamate. 2 L-Glutamate + NADP+ <=> L-Glutamine + 2-Oxoglutarate + NADPH + H+ (R00114, EC 1.4.1.13). Catalysed by glutamate synthase (NADPH) large chain: gltB; glutamate synthase (NADPH) small chain: H7F38_15980.
  L-Glutamate <=> (S)-1-Pyrroline-5-carboxylate. (S)-1-Pyrroline-5-carboxylate + NAD+ + 2 H2O <=> L-Glutamate + NADH + H+ (R00707, EC 1.2.1.88). Catalysed by 1-pyrroline-5-carboxylate dehydrogenase: pruA.
  2-Oxoglutarate <=> L-Glutamate. L-Glutamate + NAD+ + H2O <=> 2-Oxoglutarate + Ammonia + NADH + H+ (R00243, EC 1.4.1.2). Catalysed by glutamate dehydrogenase: H7F38_20350.
  (4R)-4-Hydroxy-2-oxoglutarate <=> L-erythro-4-Hydroxyglutamate. L-erythro-4-Hydroxyglutamate + 2-Oxoglutarate <=> (4R)-4-Hydroxy-2-oxoglutarate + L-Glutamate (R05052, EC 2.6.1.1). Catalysed by aspartate aminotransferase: H7F38_09985.
  L-erythro-4-Hydroxyglutamate <=> L-1-Pyrroline-3-hydroxy-5-carboxylate. L-1-Pyrroline-3-hydroxy-5-carboxylate + NAD+ + 2 H2O <=> L-erythro-4-Hydroxyglutamate + NADH + H+ (R04444, EC 1.2.1.88). Catalysed by 1-pyrroline-5-carboxylate dehydrogenase: pruA.
  L-erythro-4-Hydroxyglutamate <=> L-1-Pyrroline-3-hydroxy-5-carboxylate. L-1-Pyrroline-3-hydroxy-5-carboxylate + NADP+ + 2 H2O <=> L-erythro-4-Hydroxyglutamate + NADPH + H+ (R04445, EC 1.2.1.88). Catalysed by 1-pyrroline-5-carboxylate dehydrogenase: pruA.
  L-erythro-4-Hydroxyglutamate <=> L-4-Hydroxyglutamate semialdehyde. L-erythro-4-Hydroxyglutamate + NADH + H+ <=> L-4-Hydroxyglutamate semialdehyde + NAD+ + H2O (R05051, EC 1.2.1.88). Catalysed by 1-pyrroline-5-carboxylate dehydrogenase: pruA.
  Glyoxylate <=> Glycolate. Glycolate + Acceptor <=> Glyoxylate + Reduced acceptor (R00476, EC 1.1.99.14). Catalysed by glycolate dehydrogenase FAD-linked subunit: H7F38_00750, H7F38_05845.
  Pyridoxine <=> Pyridoxine phosphate. ATP + Pyridoxine <=> ADP + Pyridoxine phosphate (R01909, EC 2.7.1.35). Catalysed by pyridoxine kinase: pdxY (H7F38_05930).
  Glycine <=> L-Threonine. L-Threonine <=> Glycine + Acetaldehyde (R00751, EC 4.1.2.48). Catalysed by threonine aldolase: H7F38_23405.
  alpha-Aminopropiononitrile <=> Alanine. alpha-Aminopropiononitrile + 2 H2O <=> Alanine + Ammonia (R03542, EC 3.5.5.1). Catalysed by nitrilase: H7F38_06845.
  gamma-Amino-gamma-cyanobutanoate <=> Glutamate. gamma-Amino-gamma-cyanobutanoate + 2 H2O <=> Glutamate + Ammonia (R01887, EC 3.5.5.1). Catalysed by nitrilase: H7F38_06845.
  (S)-Lactate <=> Acetate. (S)-Lactate + Oxygen <=> Acetate + CO2 + H2O (R00319, EC 1.13.12.4). Catalysed by lactate 2-monooxygenase: H7F38_06930.
  Acetate <=> Acetyl adenylate. ATP + Acetate <=> Diphosphate + Acetyl adenylate (R00316, EC 6.2.1.1). Catalysed by acetyl-CoA synthetase: acs.
  Acetyl adenylate <=> Acetyl-CoA. Acetyl adenylate + CoA <=> AMP + Acetyl-CoA (R00236, EC 6.2.1.1). Catalysed by acetyl-CoA synthetase: acs.
  Acetaldehyde <=> Acetate. Acetaldehyde + NAD+ + H2O <=> Acetate + NADH + H+ (R00710, EC 1.2.1.3). Catalysed by aldehyde dehydrogenase (NAD+): H7F38_01075, H7F38_10930, H7F38_18615.
  Acetaldehyde <=> Acetate. Acetaldehyde + NADP+ + H2O <=> Acetate + NADPH + H+ (R00711, EC 1.2.1.5). Catalysed by aldehyde dehydrogenase (NAD(P)+): H7F38_24465.
  Acetyl phosphate <=> Acetate. Acetyl phosphate + H2O <=> Acetate + Orthophosphate (R00317, EC 3.6.1.7). Catalysed by acylphosphatase: H7F38_20055.

This pathway is Metabolic pathways - Nakamurella sp. PAMC28650.
KEGG pathway naka01100
